Cardiolipin Biosynthesis CL(i-13:0/i-19:0/a-21:0/a-13:0)[rac] (SMP0473191)

Organism: Homo sapiens
Category: Metabolic

Summary
Cardiolipin (CL) is an important component of the inner mitochondrial membrane where it constitutes about 20% of the total lipid composition. It is essential for the optimal function of numerous enzymes that are involved in mitochondrial energy metabolism (Wikipedia). Cardiolipin biosynthesis occurs mainly in the mitochondria, but there also exists an alternative synthesis route for CDP-diacylglycerol that takes place in the endoplasmic reticulum. This second route may supplement this pathway. All membrane-localized enzymes are coloured dark green in the image. First, dihydroxyacetone phosphate (or glycerone phosphate) from glycolysis is used by the cytosolic enzyme glycerol-3-phosphate dehydrogenase [NAD(+)] to synthesize sn-glycerol 3-phosphate. Second, the mitochondrial outer membrane enzyme glycerol-3-phosphate acyltransferase esterifies an acyl-group to the sn-1 position of sn-glycerol 3-phosphate to form 1-acyl-sn-glycerol 3-phosphate (lysophosphatidic acid or LPA). Third, the enzyme 1-acyl-sn-glycerol-3-phosphate acyltransferase converts LPA into phosphatidic acid (PA or 1,2-diacyl-sn-glycerol 3-phosphate) by esterifying an acyl-group to the sn-2 position of the glycerol backbone. PA is then transferred to the inner mitochondrial membrane to continue cardiolipin synthesis. Fourth, magnesium-dependent phosphatidate cytidylyltransferase catalyzes the conversion of PA into CDP-diacylglycerol. Fifth, CDP-diacylglycerol--glycerol-3-phosphate 3-phosphatidyltransferase synthesizes phosphatidylglycerophosphate (PGP). Sixth, phosphatidylglycerophosphatase and protein-tyrosine phosphatase dephosphorylates PGP to form phosphatidylglycerol (PG). Last, cardiolipin synthase catalyzes the synthesis of cardiolipin by transferring a phosphatidyl group from a second CDP-diacylglycerol to PG. It requires a divalent metal cation cofactor.

References
PMID 16678169, PMID 21173190, PMID 22409430, PMID 16460752, PMID 24549054, PMID 7772607, PMID 14702039, PMID 17974005